Microbial metabolism in diverse environments - Amedibacterium intestinale JCM 30884
KEGG pathway aarg01120
Organism: Amedibacterium intestinale JCM 30884 (Prokaryotes > Bacteria > other Bacillota > Amedibacterium)
Projected from a reference pathway through KEGG orthologs, so not all of it need apply to this organism.
Class: Pathway map

## Pentose phosphate pathway, oxidative phase, glucose-6P => ribulose-5P (module M00006, complete in this genome)
1) beta-D-Glucose 6-phosphate <=> D-Glucono-1,5-lactone 6-phosphate. beta-D-Glucose 6-phosphate + NADP+ <=> D-Glucono-1,5-lactone 6-phosphate + NADPH + H+ (R02736, EC 1.1.1.363, 1.1.1.49). Catalysed by glucose-6-phosphate 1-dehydrogenase: zwf (Aargi30884_14380). Alternatively: beta-D-Glucose 6-phosphate + NAD+ <=> D-Glucono-1,5-lactone 6-phosphate + NADH + H+ (R10907, EC 1.1.1.363). Catalysed by glucose-6-phosphate 1-dehydrogenase: zwf.
2) D-Glucono-1,5-lactone 6-phosphate <=> 6-Phospho-D-gluconate. D-Glucono-1,5-lactone 6-phosphate + H2O <=> 6-Phospho-D-gluconate (R02035, EC 3.1.1.31). Catalysed by 6-phosphogluconolactonase: Aargi30884_14400.
3) 6-Phospho-D-gluconate <=> D-Ribulose 5-phosphate. 6-Phospho-D-gluconate + NADP+ <=> D-Ribulose 5-phosphate + CO2 + NADPH + H+ (R01528, EC 1.1.1.44). Catalysed by 6-phosphogluconate dehydrogenase: gnd (Aargi30884_14390). Alternatively: 6-Phospho-D-gluconate + NAD+ <=> D-Ribulose 5-phosphate + CO2 + NADH + H+ (R10221, EC 1.1.1.343). Catalysed by 6-phosphogluconate dehydrogenase: gnd.

## Formaldehyde assimilation, ribulose monophosphate pathway (module M00345, complete in this genome)
1) D-Ribulose 5-phosphate + Formaldehyde <=> D-arabino-Hex-3-ulose 6-phosphate (R05338, EC 4.1.2.43). Catalysed by 3-hexulose-6-phosphate synthase: Aargi30884_01890, Aargi30884_03610, hxlA (Aargi30884_04650).
2) D-arabino-Hex-3-ulose 6-phosphate <=> D-Fructose 6-phosphate (R05339, EC 5.3.1.27). Catalysed by 6-phospho-3-hexuloisomerase: hxlB (Aargi30884_04660).
3) D-Fructose 6-phosphate <=> D-Fructose 1,6-bisphosphate. ATP + D-Fructose 6-phosphate <=> ADP + D-Fructose 1,6-bisphosphate (R00756, EC 2.7.1.11). Catalysed by 6-phosphofructokinase 1: pfkA (Aargi30884_02960).
4) D-Fructose 1,6-bisphosphate <=> D-Glyceraldehyde 3-phosphate. D-Fructose 1,6-bisphosphate <=> Glycerone phosphate + D-Glyceraldehyde 3-phosphate (R01068, EC 4.1.2.13). Catalysed by fructose-bisphosphate aldolase, class II: Aargi30884_22730, Aargi30884_22740, Aargi30884_23850.

## Phosphate acetyltransferase-acetate kinase pathway, acetyl-CoA => acetate (module M00579, complete in this genome)
1) Acetyl-CoA <=> Acetyl phosphate. Acetyl-CoA + Orthophosphate <=> CoA + Acetyl phosphate (R00230, EC 2.3.1.8). Catalysed by phosphate acetyltransferase: eutD_1 (Aargi30884_21030), eutD_2 (Aargi30884_21040).
2) Acetyl phosphate <=> Acetate. ATP + Acetate <=> ADP + Acetyl phosphate (R00315, EC 2.7.2.1). Catalysed by acetate kinase: ackA (Aargi30884_03890).

## Pentose phosphate pathway (Pentose phosphate cycle) (module M00004, partly present)
1) beta-D-Glucose 6-phosphate <=> D-Glucono-1,5-lactone 6-phosphate. Reaction R02736 (zwf), as in step 1 of module M00006. Alternatively: Reaction R10907 (zwf), as in step 1 of module M00006.
2) D-Glucono-1,5-lactone 6-phosphate <=> 6-Phospho-D-gluconate. Reaction R02035 (Aargi30884_14400), as in step 2 of module M00006.
3) 6-Phospho-D-gluconate <=> D-Ribulose 5-phosphate. Reaction R01528 (gnd), as in step 3 of module M00006. Alternatively: Reaction R10221 (gnd), as in step 3 of module M00006.
4) D-Ribulose 5-phosphate <=> D-Xylulose 5-phosphate (R01529, EC 5.1.3.1). Catalysed by ribulose-phosphate 3-epimerase: Aargi30884_10220.
5) From the product of step 3: D-Ribulose 5-phosphate <=> D-Ribose 5-phosphate. D-Ribose 5-phosphate <=> D-Ribulose 5-phosphate (R01056, EC 5.3.1.6). Catalysed by ribose 5-phosphate isomerase B: ywlF (Aargi30884_18770).
6) D-Ribose 5-phosphate + D-Xylulose 5-phosphate <=> Sedoheptulose 7-phosphate + D-Glyceraldehyde 3-phosphate. Sedoheptulose 7-phosphate + D-Glyceraldehyde 3-phosphate <=> D-Ribose 5-phosphate + D-Xylulose 5-phosphate (R01641, EC 2.2.1.1). Catalysed by transketolase: Aargi30884_11320, tkt (Aargi30884_11330).
7) Sedoheptulose 7-phosphate + D-Glyceraldehyde 3-phosphate <=> D-Erythrose 4-phosphate + D-Fructose 6-phosphate. Reaction R08575. No gene is listed for this step.
8) D-Erythrose 4-phosphate + D-Xylulose 5-phosphate <=> D-Fructose 6-phosphate + D-Glyceraldehyde 3-phosphate. D-Fructose 6-phosphate + D-Glyceraldehyde 3-phosphate <=> D-Erythrose 4-phosphate + D-Xylulose 5-phosphate (R01067, EC 2.2.1.1). Catalysed by transketolase: Aargi30884_11320, tkt.
9) D-Fructose 6-phosphate <=> alpha-D-Glucose 6-phosphate. alpha-D-Glucose 6-phosphate <=> D-Fructose 6-phosphate (R13199, EC 5.3.1.9). Catalysed by glucose-6-phosphate isomerase: pgi (Aargi30884_00530); glucose-6-phosphate isomerase, archaeal: Aargi30884_11600.
10) alpha-D-Glucose 6-phosphate <=> beta-D-Glucose 6-phosphate (R02739, EC 5.3.1.9). Catalysed by glucose-6-phosphate isomerase: pgi; glucose-6-phosphate isomerase, archaeal: Aargi30884_11600.

## Reductive pentose phosphate cycle (Calvin cycle) (module M00165, partly present)
1) CO2 + D-Ribulose 1,5-bisphosphate <=> 3-Phospho-D-glycerate. Reaction R00024. No gene is listed for this step.
2) 3-Phospho-D-glycerate <=> 3-Phospho-D-glyceroyl phosphate. ATP + 3-Phospho-D-glycerate <=> ADP + 3-Phospho-D-glyceroyl phosphate (R01512, EC 2.7.2.3). Catalysed by phosphoglycerate kinase: pgk (Aargi30884_26590).
3) 3-Phospho-D-glyceroyl phosphate <=> D-Glyceraldehyde 3-phosphate. D-Glyceraldehyde 3-phosphate + Orthophosphate + NAD+ <=> 3-Phospho-D-glyceroyl phosphate + NADH + H+ (R01061, EC 1.2.1.12). Catalysed by glyceraldehyde 3-phosphate dehydrogenase (phosphorylating): gapA (Aargi30884_14200).
4) D-Glyceraldehyde 3-phosphate <=> Glycerone phosphate (R01015, EC 5.3.1.1). Catalysed by triosephosphate isomerase (TIM): tpiA (Aargi30884_26600).
5) D-Glyceraldehyde 3-phosphate + Glycerone phosphate <=> D-Fructose 1,6-bisphosphate. Reaction R01068 (Aargi30884_22730, Aargi30884_22740, Aargi30884_23850), as in step 4 of module M00345.
6) D-Fructose 1,6-bisphosphate <=> D-Fructose 6-phosphate. Reaction R00762. No gene is listed for this step.
7) D-Fructose 6-phosphate + D-Glyceraldehyde 3-phosphate <=> D-Erythrose 4-phosphate + D-Xylulose 5-phosphate. Reaction R01067 (Aargi30884_11320, tkt), as in step 8 of module M00004.
8) D-Erythrose 4-phosphate + Glycerone phosphate <=> Sedoheptulose 1,7-bisphosphate. Sedoheptulose 1,7-bisphosphate <=> Glycerone phosphate + D-Erythrose 4-phosphate (R01829, EC 4.1.2.13). Catalysed by fructose-bisphosphate aldolase, class II: Aargi30884_22730, Aargi30884_22740, Aargi30884_23850.
9) From the product of step 7: D-Erythrose 4-phosphate + D-Fructose 6-phosphate <=> Sedoheptulose 7-phosphate + D-Glyceraldehyde 3-phosphate. Reaction R08575. No gene is listed for this step.
10) From the product of step 8: Sedoheptulose 1,7-bisphosphate <=> Sedoheptulose 7-phosphate. Reaction R01845. No gene is listed for this step.
11) Sedoheptulose 7-phosphate + D-Glyceraldehyde 3-phosphate <=> D-Ribose 5-phosphate + D-Xylulose 5-phosphate. Reaction R01641 (Aargi30884_11320, tkt), as in step 6 of module M00004.
12) D-Ribose 5-phosphate <=> D-Ribulose 5-phosphate. Reaction R01056 (ywlF), as in step 5 of module M00004.
13) From the product of step 11: D-Xylulose 5-phosphate <=> D-Ribulose 5-phosphate. Reaction R01529 (Aargi30884_10220), as in step 4 of module M00004.
14) D-Ribulose 5-phosphate <=> D-Ribulose 1,5-bisphosphate. Reaction R01523. No gene is listed for this step.

## Further reactions
- Fumarate <=> (S)-Malate. (S)-Malate <=> Fumarate + H2O (R01082, EC 4.2.1.2). Catalysed by fumarate hydratase, class II: fumC (Aargi30884_13110).
- Acetoacetyl-CoA <=> Acetyl-CoA. 2 Acetyl-CoA <=> CoA + Acetoacetyl-CoA (R00238, EC 2.3.1.9). Catalysed by acetyl-CoA C-acetyltransferase: Aargi30884_03070.
- Acetyl-CoA <=> Pyruvate. 2 Reduced ferredoxin + Acetyl-CoA + CO2 + 2 H+ <=> 2 Oxidized ferredoxin + Pyruvate + CoA (R01196, EC 1.2.7.1). Catalysed by pyruvate-ferredoxin/flavodoxin oxidoreductase: Aargi30884_10820.
- Acetyl-CoA <=> Pyruvate. Pyruvate + CoA + Oxidized flavodoxin <=> Acetyl-CoA + CO2 + Reduced flavodoxin (R10866, EC 1.2.8.1). Catalysed by pyruvate-ferredoxin/flavodoxin oxidoreductase: Aargi30884_10820.
- Pyruvate <=> Phosphoenolpyruvate. ATP + Pyruvate + Orthophosphate <=> AMP + Phosphoenolpyruvate + Diphosphate (R00206, EC 2.7.9.1). Catalysed by pyruvate, orthophosphate dikinase: ppdK (Aargi30884_00670).
- 2-Oxoglutarate <=> L-Glutamate. L-Glutamate + NADP+ + H2O <=> 2-Oxoglutarate + Ammonia + NADPH + H+ (R00248, EC 1.4.1.13, 1.4.1.4). Catalysed by glutamate dehydrogenase (NADP+): gdhA (Aargi30884_02580); glutamate synthase (NADPH) small chain: aspB_1 (Aargi30884_05840).
- Glycine <=> L-Serine. 5,10-Methylenetetrahydrofolate + Glycine + H2O <=> Tetrahydrofolate + L-Serine (R00945, EC 2.1.2.1). Catalysed by glycine hydroxymethyltransferase: glyA (Aargi30884_20280).
- D-Glycerate <=> 2-Phospho-D-glycerate. D-Glycerate + ATP <=> 2-Phospho-D-glycerate + ADP (R08572, EC 2.7.1.165). Catalysed by glycerate 2-kinase: Aargi30884_29320.
- 2-Phospho-D-glycerate <=> Phosphoenolpyruvate. 2-Phospho-D-glycerate <=> Phosphoenolpyruvate + H2O (R00658, EC 4.2.1.11). Catalysed by enolase 1/2/3: eno (Aargi30884_14090).
- (3S)-3-Hydroxyadipyl-CoA <=> 3-Oxoadipyl-CoA. (3S)-3-Hydroxyadipyl-CoA + NAD+ <=> 3-Oxoadipyl-CoA + NADH + H+ (R06941, EC 1.1.1.157). Catalysed by 3-hydroxybutyryl-CoA dehydrogenase: Aargi30884_03110.
- Formate + Tetrahydrofolate <=> 10-Formyltetrahydrofolate. Tetrahydrofolate + Formate + ATP <=> ADP + Orthophosphate + 10-Formyltetrahydrofolate (R00943, EC 6.3.4.3). Catalysed by formate--tetrahydrofolate ligase: fhs (Aargi30884_19880).
- 10-Formyltetrahydrofolate <=> 5,10-Methenyltetrahydrofolate. 5,10-Methenyltetrahydrofolate + H2O <=> 10-Formyltetrahydrofolate + H+ (R01655, EC 3.5.4.9). Catalysed by methylenetetrahydrofolate dehydrogenase (NADP+) / methenyltetrahydrofolate cyclohydrolase: folD (Aargi30884_23900).
- 5,10-Methenyltetrahydrofolate <=> 5,10-Methylenetetrahydrofolate. 5,10-Methylenetetrahydrofolate + NADP+ <=> 5,10-Methenyltetrahydrofolate + NADPH (R01220, EC 1.5.1.5). Catalysed by methylenetetrahydrofolate dehydrogenase (NADP+) / methenyltetrahydrofolate cyclohydrolase: folD.
- L-Aspartate <=> 4-Phospho-L-aspartate. ATP + L-Aspartate <=> ADP + 4-Phospho-L-aspartate (R00480, EC 2.7.2.4). Catalysed by aspartate kinase: Aargi30884_18480.
- 4-Phospho-L-aspartate <=> L-Aspartate 4-semialdehyde. L-Aspartate 4-semialdehyde + Orthophosphate + NADP+ <=> 4-Phospho-L-aspartate + NADPH + H+ (R02291, EC 1.2.1.11). Catalysed by aspartate-semialdehyde dehydrogenase: asd (Aargi30884_29170).
- Sulfite <=> Hydrogen sulfide. Hydrogen sulfide + 6 Oxidized ferredoxin + 3 H2O <=> Sulfite + 6 Reduced ferredoxin + 6 H+ (R00859, EC 1.8.7.1). Catalysed by sulfite reductase (ferredoxin): Aargi30884_08010.
- Acetaldehyde <=> Acetate. Acetaldehyde + NAD+ + H2O <=> Acetate + NADH + H+ (R00710, EC 1.2.1.3). Catalysed by aldehyde dehydrogenase (NAD+): Aargi30884_10040.
- Ethylene glycol <=> Glycolaldehyde. Ethylene glycol + NAD+ <=> Glycolaldehyde + NADH + H+ (R01781, EC 1.1.1.77). Catalysed by lactaldehyde reductase: fucO (Aargi30884_18520).
- Pyruvate <=> Phosphoenolpyruvate. ATP + Pyruvate <=> ADP + Phosphoenolpyruvate (R00200, EC 2.7.1.40). Catalysed by pyruvate kinase: pyk (Aargi30884_02970).
- Pyruvate <=> Acetyl-CoA. Acetyl-CoA + Formate <=> CoA + Pyruvate (R00212, EC 2.3.1.54). Catalysed by formate C-acetyltransferase: pflB (Aargi30884_12240).
- (S)-3-Hydroxybutanoyl-CoA <=> Acetoacetyl-CoA. (S)-3-Hydroxybutanoyl-CoA + NADP+ <=> Acetoacetyl-CoA + NADPH + H+ (R01976, EC 1.1.1.157). Catalysed by 3-hydroxybutyryl-CoA dehydrogenase: Aargi30884_03110.
- L-Glutamate <=> L-Glutamine. 2 L-Glutamate + NADP+ <=> L-Glutamine + 2-Oxoglutarate + NADPH + H+ (R00114, EC 1.4.1.13). Catalysed by glutamate synthase (NADPH) small chain: aspB_1.
- L-Glutamate <=> L-Glutamyl-tRNA(Glu). tRNA(Glu) + L-Glutamate + ATP <=> L-Glutamyl-tRNA(Glu) + Diphosphate + AMP (R05578, EC 6.1.1.17, 6.1.1.24). Catalysed by glutamyl-tRNA synthetase: gltX (Aargi30884_11800).
- L-Glutamyl-tRNA(Glu) <=> (S)-4-Amino-5-oxopentanoate. L-Glutamyl-tRNA(Glu) + NADPH + H+ <=> (S)-4-Amino-5-oxopentanoate + tRNA(Glu) + NADP+ (R04109, EC 1.2.1.70). Catalysed by glutamyl-tRNA reductase: hemA (Aargi30884_00600).
- (S)-4-Amino-5-oxopentanoate <=> 5-Aminolevulinate. 5-Aminolevulinate <=> (S)-4-Amino-5-oxopentanoate (R02272, EC 5.4.3.8). Catalysed by glutamate-1-semialdehyde 2,1-aminomutase: hemL (Aargi30884_00630).
- 5-Aminolevulinate <=> Porphobilinogen. 2 5-Aminolevulinate <=> Porphobilinogen + 2 H2O (R00036, EC 4.2.1.24). Catalysed by porphobilinogen synthase: hemB (Aargi30884_00620).
- Hydroxymethylbilane <=> Uroporphyrinogen III. Hydroxymethylbilane <=> Uroporphyrinogen III + H2O (R03165, EC 4.2.1.75). Catalysed by uroporphyrinogen III methyltransferase / synthase: Aargi30884_00610.
- Uroporphyrinogen III <=> Precorrin 2. 2 S-Adenosyl-L-methionine + Uroporphyrinogen III <=> 2 S-Adenosyl-L-homocysteine + Precorrin 2 (R03194, EC 2.1.1.107). Catalysed by uroporphyrinogen III methyltransferase / synthase: Aargi30884_00610.
- D-Fructose 6-phosphate <=> D-Fructose 1,6-bisphosphate. Diphosphate + D-Fructose 6-phosphate <=> Orthophosphate + D-Fructose 1,6-bisphosphate (R00764, EC 2.7.1.90). Catalysed by diphosphate-dependent phosphofructokinase: pfp (Aargi30884_13470).
- D-Ribose 5-phosphate <=> 5-Phospho-alpha-D-ribose 1-diphosphate. ATP + D-Ribose 5-phosphate <=> AMP + 5-Phospho-alpha-D-ribose 1-diphosphate (R01049, EC 2.7.6.1). Catalysed by ribose-phosphate pyrophosphokinase: prs (Aargi30884_22300).
- L-Serine <=> O-Acetyl-L-serine. L-Serine + Acetyl-CoA <=> O-Acetyl-L-serine + CoA (R00586, EC 2.3.1.30). Catalysed by serine O-acetyltransferase: cysE (Aargi30884_02110).
- Hydrogen sulfide + O-Acetyl-L-serine <=> Acetate + L-Cysteine. O-Acetyl-L-serine + Hydrogen sulfide <=> L-Cysteine + Acetate (R00897, EC 2.5.1.47). Catalysed by cysteine synthase: cysK (Aargi30884_02100).
- L-Serine <=> 5,10-Methylenetetrahydromethanopterin. L-Serine + 5,6,7,8-Tetrahydromethanopterin <=> 5,10-Methylenetetrahydromethanopterin + Glycine + H2O (R09099, EC 2.1.2.1). Catalysed by glycine hydroxymethyltransferase: glyA.
- 2-Phospho-D-glycerate <=> 3-Phospho-D-glycerate (R01518, EC 5.4.2.12). Catalysed by 2,3-bisphosphoglycerate-independent phosphoglycerate mutase: gpmI (Aargi30884_24000).
- alpha-D-Glucose 6-phosphate <=> beta-D-Fructose 6-phosphate (R02740, EC 5.3.1.9). Catalysed by glucose-6-phosphate isomerase: pgi; glucose-6-phosphate isomerase, archaeal: Aargi30884_11600.
- 4-Hydroxybenzoate <=> Phenol. 4-Hydroxybenzoate <=> Phenol + CO2 (R01238, EC 4.1.1.61). Catalysed by flavin prenyltransferase: Aargi30884_16910.
- L-Aspartate 4-semialdehyde <=> (2S,4S)-4-Hydroxy-2,3,4,5-tetrahydrodipicolinate. L-Aspartate 4-semialdehyde + Pyruvate <=> (2S,4S)-4-Hydroxy-2,3,4,5-tetrahydrodipicolinate + H2O (R10147, EC 4.3.3.7). Catalysed by 4-hydroxy-tetrahydrodipicolinate synthase: dapA (Aargi30884_06440).
- Ammonia <=> L-Glutamine. ATP + L-Glutamate + Ammonia <=> ADP + Orthophosphate + L-Glutamine (R00253, EC 6.3.1.2). Catalysed by glutamine synthetase: Aargi30884_10610.
- 3'-Phosphoadenylyl sulfate <=> Adenylyl sulfate. 3'-Phosphoadenylyl sulfate + H2O <=> Adenylyl sulfate + Orthophosphate (R00508, EC 3.1.3.7). Catalysed by bifunctional oligoribonuclease and PAP phosphatase NrnA: nrnA (Aargi30884_03900).
- Thiosulfate <=> Sulfite. Thiosulfate + Cyanide ion <=> Sulfite + Thiocyanate (R01931, EC 2.8.1.1). Catalysed by thiosulfate sulfurtransferase: Aargi30884_09080, Aargi30884_10650.
- D-Fructose 1-phosphate <=> Glycerone phosphate. D-Fructose 1-phosphate <=> Glycerone phosphate + D-Glyceraldehyde (R02568, EC 4.1.2.13). Catalysed by fructose-bisphosphate aldolase, class II: Aargi30884_22730, Aargi30884_22740, Aargi30884_23850.
- D-Glucose 1-phosphate <=> alpha-D-Glucose. D-Glucose 1-phosphate + H2O <=> alpha-D-Glucose + Orthophosphate (R00947, EC 3.1.3.10). Catalysed by glucose-1-phosphatase: Aargi30884_19140.
- beta-D-Glucose <=> beta-D-Glucose 6-phosphate. ATP + beta-D-Glucose <=> ADP + beta-D-Glucose 6-phosphate (R01600, EC 2.7.1.2). Catalysed by glucokinase: glcK_1 (Aargi30884_11820), glcK_2 (Aargi30884_17830), Aargi30884_20430, glcK_3 (Aargi30884_22680).
- alpha-D-Glucose <=> alpha-D-Glucose 6-phosphate. ATP + alpha-D-Glucose <=> ADP + alpha-D-Glucose 6-phosphate (R01786, EC 2.7.1.2). Catalysed by glucokinase: glcK_1, glcK_2, Aargi30884_20430, glcK_3.
- D-Glucose 1-phosphate <=> alpha-D-Glucose 6-phosphate (R00959, EC 5.4.2.2). Catalysed by phosphoglucomutase: pgcA (Aargi30884_26800).
- Butanoyl-CoA <=> Crotonoyl-CoA. Butanoyl-CoA + FAD <=> FADH2 + Crotonoyl-CoA (R01175, EC 1.3.8.1). Catalysed by butyryl-CoA dehydrogenase: bcd2 (Aargi30884_03080).
- L-Threonine <=> Glycine. L-Threonine <=> Glycine + Acetaldehyde (R00751, EC 4.1.2.48). Catalysed by threonine aldolase: Aargi30884_03140.
- (S)-Lactate <=> Pyruvate. (S)-Lactate + NAD+ <=> Pyruvate + NADH + H+ (R00703, EC 1.1.1.27). Catalysed by L-lactate dehydrogenase: ldh2 (Aargi30884_27360).
- N-Succinyl-LL-2,6-diaminoheptanedioate <=> LL-2,6-Diaminoheptanedioate. N-Succinyl-LL-2,6-diaminoheptanedioate + H2O <=> Succinate + LL-2,6-Diaminoheptanedioate (R02734, EC 3.5.1.18). Catalysed by succinyl-diaminopimelate desuccinylase: Aargi30884_06550.
- LL-2,6-Diaminoheptanedioate <=> meso-2,6-Diaminoheptanedioate (R02735, EC 5.1.1.7). Catalysed by diaminopimelate epimerase: dapF (Aargi30884_21810).
- D-Fructose <=> D-Fructose 1-phosphate. Protein N(pi)-phospho-L-histidine + D-Fructose <=> Protein histidine + D-Fructose 1-phosphate (R03232, EC 2.7.1.202). Catalysed by fructose PTS system EIIA component: Aargi30884_22700; fructose PTS system EIIB component: Aargi30884_22710; fructose PTS system EIIBC or EIIC component: Aargi30884_22720.
- 2-Carboxy-2,5-dihydro-5-oxofuran-2-acetate <=> 2-Oxo-2,3-dihydrofuran-5-acetate. 2-Carboxy-2,5-dihydro-5-oxofuran-2-acetate <=> 2-Oxo-2,3-dihydrofuran-5-acetate + CO2 (R03470, EC 4.1.1.44). Catalysed by 4-carboxymuconolactone decarboxylase: Aargi30884_20510.
- D-Allose 6-phosphate <=> D-Allulose 6-phosphate (R09030, EC 5.3.1.6). Catalysed by ribose 5-phosphate isomerase B: ywlF.
- Chloroacetaldehyde <=> Chloroacetic acid. Chloroacetaldehyde + NAD+ + H2O <=> Chloroacetic acid + NADH + H+ (R05286, EC 1.2.1.3). Catalysed by aldehyde dehydrogenase (NAD+): Aargi30884_10040.
- Chloroacetic acid <=> Glycolate. Chloroacetic acid + H2O <=> Glycolate + Hydrochloric acid (R05287, EC 3.8.1.2). Catalysed by 2-haloacid dehalogenase: Aargi30884_18780, yfnB (Aargi30884_25860).
- trans-3-Chloroallyl aldehyde <=> trans-3-Chloroacrylic acid. trans-3-Chloroallyl aldehyde + H2O <=> trans-3-Chloroacrylic acid + 2 H+ (R05237, EC 1.2.1.3). Catalysed by aldehyde dehydrogenase (NAD+): Aargi30884_10040.
- cis-3-Chloroallyl aldehyde <=> cis-3-Chloroacrylic acid. cis-3-Chloroallyl aldehyde + H2O <=> cis-3-Chloroacrylic acid + 2 H+ (R05238, EC 1.2.1.3). Catalysed by aldehyde dehydrogenase (NAD+): Aargi30884_10040.
- Lactoyl-CoA <=> (S)-Lactate. Lactoyl-CoA + Acetate <=> (S)-Lactate + Acetyl-CoA (R05508, EC 2.8.3.1). Catalysed by propionate CoA-transferase: Aargi30884_03130.
- Gallate <=> 1,2,3-Trihydroxybenzene. Gallate <=> 1,2,3-Trihydroxybenzene + CO2 (R03247, EC 4.1.1.59). Catalysed by gallate decarboxylase subunit C: Aargi30884_16930.
- scyllo-Inositol <=> 2,4,6/3,5-Pentahydroxycyclohexanone. scyllo-Inositol + NADP+ <=> 2,4,6/3,5-Pentahydroxycyclohexanone + NADPH + H+ (R09954, EC 1.1.1.-). Catalysed by scyllo-inositol 2-dehydrogenase (NADP+): Aargi30884_02210, Aargi30884_19020, Aargi30884_24570.

## Modules complete in this genome
- Formaldehyde assimilation, ribulose monophosphate pathway (M00345)
- Pentose phosphate pathway, oxidative phase, glucose-6P => ribulose-5P (M00006)
- Phosphate acetyltransferase-acetate kinase pathway, acetyl-CoA => acetate (M00579)
